De Novo Triacylglycerol Biosynthesis TG(i-20:0/a-17:0/a-13:0) (SMP0040285, PW041189)

Organism: Homo sapiens
Category: Metabolic

Description:
A triglyceride (TG, triacylglycerol, TAG, or triacylglyceride) is an ester derived from glycerol and three fatty acids. Triglycerides are the main constituents of body fat in humans and other animals, as well as vegetable fat. They are also present in the blood to enable the bidirectional transference of adipose fat and blood glucose from the liver, and are a major component of human skin oils. (Wikipedia) De novo biosynthesis of triglycerides is also known as the phosphatidic acid pathway, and it is mainly associated with the liver and adipose tissue. All membrane-localized enzymes are coloured dark green in the image. First, dihydroxyacetone phosphate (or glycerone phosphate) from glycolysis is used by the cytosolic enzyme glycerol-3-phosphate dehydrogenase [NAD(+)] to synthesize sn-glycerol 3-phosphate. Second, the mitochondrial outer membrane enzyme glycerol-3-phosphate acyltransferase esterifies an acyl-group to the sn-1 position of sn-glycerol 3-phosphate to form 1-acyl-sn-glycerol 3-phosphate (lysophosphatidic acid or LPA). The next three steps are localized to the endoplasmic reticulum membrane. The enzyme 1-acyl-sn-glycerol-3-phosphate acyltransferase converts LPA into phosphatidic acid (1,2-diacyl-sn-glycerol 3-phosphate) by esterifying an acyl-group to the sn-2 position of the glycerol backbone. Next, magnesium-dependent phosphatidate phosphatase catalyzes the conversion of phosphatidic acid into diacylglycerol. Last, the enzyme diacylglycerol O-acyltransferase synthesizes triacylglycerol from diacylglycerol and a fatty acyl-CoA.

Steps:
1. NADH + Dihydroxyacetone phosphate + Hydrogen Ion => NAD + Glycerol 3-phosphate; catalyst: Glycerol-3-phosphate dehydrogenase [NAD(+)], cytoplasmic (GPD1)
2. Isoeicosanoyl-CoA + Glycerol 3-phosphate => Coenzyme A + LPA(i-20:0/0:0); catalyst: Glycerol-3-phosphate acyltransferase 1, mitochondrial (GPAM)
3. Anteisoheptadecanoyl-CoA + LPA(i-20:0/0:0) => Coenzyme A + PA(i-20:0/a-17:0); catalyst: 1-acyl-sn-glycerol-3-phosphate acyltransferase alpha (AGPAT1)
4. Water + PA(i-20:0/a-17:0) => DG(i-20:0/a-17:0/0:0) + Phosphate; catalyst: Phosphatidate phosphatase LPIN1 (LPIN1)
5. Anteisotridecanoyl-CoA + DG(i-20:0/a-17:0/0:0) => Coenzyme A + TG(i-20:0/a-17:0/a-13:0); catalyst: Diacylglycerol O-acyltransferase 1 (DGAT1)

Linked pathways:
Glycolysis via Dihydroxyacetone phosphate

Proteins:
Glycerol-3-phosphate acyltransferase 1, mitochondrial (GPAM, Q9HCL2); Glycerol-3-phosphate dehydrogenase [NAD(+)], cytoplasmic (GPD1, P21695); 1-acyl-sn-glycerol-3-phosphate acyltransferase alpha (AGPAT1, Q99943); Diacylglycerol O-acyltransferase 1 (DGAT1, O75907); Phosphatidate phosphatase LPIN1 (LPIN1, Q14693)

Metabolites:
Anteisoheptadecanoyl-CoA; Anteisotridecanoyl-CoA; Coenzyme A; DG(i-20:0/a-17:0/0:0); Dihydroxyacetone phosphate; Glycerol 3-phosphate; Hydrogen Ion; Isoeicosanoyl-CoA; LPA(i-20:0/0:0); NAD; NADH; PA(i-20:0/a-17:0); Phosphate; TG(i-20:0/a-17:0/a-13:0); Water

References:
PMID 18238778, PMID 21873652, PMID 16214399, PMID 8944226, PMID 24549054, PMID 7772607, PMID 14702039, PMID 17974005